A KEGG organism pathway
Organism: Staphylococcus aureus subsp. aureus MRSA252 (MRSA) (Prokaryotes > Bacteria > Bacilli > Staphylococcus) (part 6 of 6)
Projected from a reference pathway through KEGG orthologs, so not all of it need apply to this organism.

Further reactions
- L-Glutamate 5-semialdehyde <=> L-Glutamate. L-Glutamate 5-semialdehyde + NAD+ + H2O <=> L-Glutamate + NADH + H+ (R00245, EC 1.2.1.88). Catalysed by 1-pyrroline-5-carboxylate dehydrogenase: SAR2634.
- 3'-Phosphoadenylyl sulfate <=> Adenylyl sulfate. 3'-Phosphoadenylyl sulfate + H2O <=> Adenylyl sulfate + Orthophosphate (R00508, EC 3.1.3.7). Catalysed by bifunctional oligoribonuclease and PAP phosphatase NrnA: SAR1782.
- Galactitol <=> Galactitol 1-phosphate. Galactitol + Protein N(pi)-phospho-L-histidine <=> Galactitol 1-phosphate + Protein histidine (R05570, EC 2.7.1.200). Catalysed by galactitol PTS system EIIA component: SAR0240; galactitol PTS system EIIB component: SAR0241; galactitol PTS system EIIC component: SAR0242.
- Lactose <=> Lactose 6'-phosphate. Protein N(pi)-phospho-L-histidine + Lactose <=> Protein histidine + Lactose 6'-phosphate (R04393, EC 2.7.1.207). Catalysed by lactose PTS system EIIA component: lacF (SAR2282); lactose PTS system EIICB component: lacE (SAR2281).
- Lactose 6'-phosphate <=> D-Galactose 6-phosphate. Lactose 6'-phosphate + H2O <=> beta-D-Glucose + D-Galactose 6-phosphate (R03256, EC 3.2.1.85). Catalysed by 6-phospho-beta-galactosidase: lacG (SAR2280).
- D-Galactose 6-phosphate <=> D-Tagatose 6-phosphate (R03240, EC 5.3.1.26). Catalysed by galactose-6-phosphate isomerase: lacB (SAR2285), lacA (SAR2286).
- Raffinose <=> Melibiose. Raffinose + H2O <=> Melibiose + D-Fructose (R02410, EC 3.2.1.26). Catalysed by beta-fructofuranosidase: scrB.
- Stachyose <=> D-Gal alpha 1->6D-Gal alpha 1->6D-Glucose. Stachyose + H2O <=> D-Gal alpha 1->6D-Gal alpha 1->6D-Glucose + D-Fructose (R03635, EC 3.2.1.26). Catalysed by beta-fructofuranosidase: scrB.
- sn-Glycerol 3-phosphate <=> Glycerone phosphate. sn-Glycerol 3-phosphate + NAD+ <=> Glycerone phosphate + NADH + H+ (R00842, EC 1.1.1.94). Catalysed by glycerol-3-phosphate dehydrogenase (NAD(P)+): gpsA (SAR1483).
- sn-Glycerol 3-phosphate <=> Glycerone phosphate. sn-Glycerol 3-phosphate + NADP+ <=> Glycerone phosphate + NADPH + H+ (R00844, EC 1.1.1.94). Catalysed by glycerol-3-phosphate dehydrogenase (NAD(P)+): gpsA.
- sn-Glycerol 3-phosphate <=> Glycerol. ATP + Glycerol <=> ADP + sn-Glycerol 3-phosphate (R00847, EC 2.7.1.30). Catalysed by glycerol kinase: glpK (SAR1275).
- sn-Glycerol 3-phosphate <=> Glycerone phosphate. sn-Glycerol 3-phosphate + FAD <=> Glycerone phosphate + FADH2 (R00848, EC 1.1.5.3). Catalysed by glycerol-3-phosphate dehydrogenase: glpD (SAR1276).
- sn-Glycerol 3-phosphate <=> 1-Acyl-sn-glycerol 3-phosphate. Acyl phosphate + sn-Glycerol 3-phosphate <=> 1-Acyl-sn-glycerol 3-phosphate + Orthophosphate (R12241, EC 2.3.1.275). Catalysed by acyl phosphate:glycerol-3-phosphate acyltransferase: SAR1365.
- 1,2-Diacyl-sn-glycerol <=> Phosphatidate. ATP + 1,2-Diacyl-sn-glycerol <=> ADP + Phosphatidate (R02240, EC 2.7.1.107). Catalysed by diacylglycerol kinase (ATP): SAR1989.
- 1,2-Diacyl-sn-glycerol <=> 3-D-Glucosyl-1,2-diacylglycerol. UDP-glucose + 1,2-Diacyl-sn-glycerol <=> UDP + 3-D-Glucosyl-1,2-diacylglycerol (R02689, EC 2.4.1.315). Catalysed by processive 1,2-diacylglycerol beta-glucosyltransferase: SAR0987.
- 3-D-Glucosyl-1,2-diacylglycerol <=> Diglucosyldiacylglycerol. 3-D-Glucosyl-1,2-diacylglycerol + UDP-glucose <=> Diglucosyldiacylglycerol + UDP (R04377, EC 2.4.1.315). Catalysed by processive 1,2-diacylglycerol beta-glucosyltransferase: SAR0987.
- Diglucosyldiacylglycerol <=> Glycerophosphoglycoglycerolipid. Phosphatidylglycerol + Diglucosyldiacylglycerol <=> 1,2-Diacyl-sn-glycerol + Glycerophosphoglycoglycerolipid (R05081, EC 2.7.8.20). Catalysed by lipoteichoic acid synthase: SAR0772.
- alpha-Kojibiosyldiacylglycerol <=> Glycerophosphoglycoglycerolipid. Phosphatidylglycerol + alpha-Kojibiosyldiacylglycerol <=> 1,2-Diacyl-sn-glycerol + Glycerophosphoglycoglycerolipid (R10849, EC 2.7.8.20). Catalysed by lipoteichoic acid synthase: SAR0772.
- N-Acetyl-D-glucosamine 6-phosphate <=> D-Glucosamine 6-phosphate. N-Acetyl-D-glucosamine 6-phosphate + H2O <=> D-Glucosamine 6-phosphate + Acetate (R02059, EC 3.5.1.25). Catalysed by N-acetylglucosamine-6-phosphate deacetylase: SAR0754.
- N-Acetyl-D-glucosamine 6-phosphate <=> N-Acetyl-D-mannosamine 6-phosphate (R02087, EC 5.1.3.9). Catalysed by N-acylglucosamine-6-phosphate 2-epimerase: SAR0315.
- N-Acetyl-D-glucosamine 6-phosphate <=> N-Acetylmuramic acid 6-phosphate. (R)-Lactate + N-Acetyl-D-glucosamine 6-phosphate <=> N-Acetylmuramic acid 6-phosphate + H2O (R08555, EC 4.2.1.126). Catalysed by N-acetylmuramic acid 6-phosphate etherase: SAR0192.
- CDP-diacylglycerol <=> Phosphatidylglycerophosphate. CDP-diacylglycerol + sn-Glycerol 3-phosphate <=> CMP + Phosphatidylglycerophosphate (R01801, EC 2.7.8.5). Catalysed by CDP-diacylglycerol---glycerol-3-phosphate 3-phosphatidyltransferase: pgsA (SAR1259).
- Phosphatidylglycerophosphate <=> Phosphatidylglycerol. Phosphatidylglycerophosphate + H2O <=> Phosphatidylglycerol + Orthophosphate (R02029, EC 3.1.3.27). Catalysed by phosphatidylglycerophosphatase: SAR1675.
- Cardiolipin <=> Phosphatidylglycerol. 2 Phosphatidylglycerol <=> Cardiolipin + Glycerol (R07390, EC 2.7.8.-). Catalysed by cardiolipin synthase A/B: SAR1328, SAR2177.
- D-Glucose 6-phosphate <=> D-Glucose. ATP + D-Glucose <=> ADP + D-Glucose 6-phosphate (R00299, EC 2.7.1.2). Catalysed by glucokinase: glkA.
- D-Glucose 6-phosphate <=> D-Fructose 6-phosphate (R00771, EC 5.3.1.9). Catalysed by glucose-6-phosphate isomerase: SAR0924.
- D-Ornithine <=> 5-Amino-2-oxopentanoic acid. D-Ornithine + 2-Oxo acid <=> 5-Amino-2-oxopentanoic acid + D-Amino acid (R02459, EC 2.6.1.21). Catalysed by D-alanine transaminase: dat.
- Glutathione <=> Cys-Gly. Glutathione + H2O <=> Cys-Gly + L-Glutamate (R00494, EC 3.4.19.13). Catalysed by gamma-glutamyltranspeptidase / glutathione hydrolase: SAR0202.
- Cys-Gly <=> Glycine + L-Cysteine. Cys-Gly + H2O <=> L-Cysteine + Glycine (R00899, EC 3.4.11.1). Catalysed by leucyl aminopeptidase: pepA (SAR0904).
- Glutathione <=> (5-L-Glutamyl)-L-amino acid. Glutathione + L-Amino acid <=> Cys-Gly + (5-L-Glutamyl)-L-amino acid (R01262, EC 2.3.2.2). Catalysed by gamma-glutamyltranspeptidase / glutathione hydrolase: SAR0202.
- R-S-Glutathione <=> R-S-Cysteinylglycine. R-S-Glutathione + H2O <=> R-S-Cysteinylglycine + L-Glutamate (R03916, EC 2.3.2.2). Catalysed by gamma-glutamyltranspeptidase / glutathione hydrolase: SAR0202.
- R-S-Cysteinylglycine <=> S-Substituted L-cysteine. R-S-Cysteinylglycine + H2O <=> S-Substituted L-cysteine + Glycine (R04951, EC 3.4.11.1). Catalysed by leucyl aminopeptidase: pepA.
- Glutathione disulfide <=> Glutathione. Hydrogen peroxide + 2 Glutathione <=> Glutathione disulfide + 2 H2O (R00274, EC 1.11.1.9). Catalysed by glutathione peroxidase: SAR1280, SAR2699.
- Nitroalkane <=> Nitrite. Ethylnitronate + Oxygen + Reduced FMN <=> Acetaldehyde + Nitrite + FMN + H2O (R00025, EC 1.13.12.16). Catalysed by nitronate monooxygenase: SAR0883.
- L-Asparagine <=> L-Aspartate. L-Asparagine + H2O <=> L-Aspartate + Ammonia (R00485, EC 3.5.1.1). Catalysed by L-asparaginase: SAR1487.
- ITP <=> IMP. ITP + H2O <=> IMP + Diphosphate (R00720, EC 3.6.1.66). Catalysed by XTP/dITP diphosphohydrolase: SAR1124.
- ITP <=> IDP. ATP + IDP <=> ADP + ITP (R00722, EC 2.7.4.6). Catalysed by nucleoside-diphosphate kinase: ndk.
- Ethanol <=> Acetaldehyde. Ethanol + NAD+ <=> Acetaldehyde + NADH + H+ (R00754, EC 1.1.1.1). Catalysed by acetaldehyde dehydrogenase / alcohol dehydrogenase: adhE; alcohol dehydrogenase, propanol-preferring: adhA.
- D-Sorbitol <=> D-Fructose. D-Sorbitol + NAD+ <=> D-Fructose + NADH + H+ (R00875, EC 1.1.1.14). Catalysed by L-iditol 2-dehydrogenase: SAR0243, SAR0245.
- D-Ribose <=> D-Ribose 5-phosphate. ATP + D-Ribose <=> ADP + D-Ribose 5-phosphate (R01051, EC 2.7.1.15). Catalysed by ribokinase: SAR0266.
- ADP-ribose <=> D-Ribose 5-phosphate. ADP-ribose + H2O <=> AMP + D-Ribose 5-phosphate (R01054, EC 3.6.1.13, 3.6.1.-). Catalysed by ADP-ribose diphosphatase: SAR1575.
- Butanal <=> Butanoyl-CoA. Butanal + CoA + NAD+ <=> Butanoyl-CoA + NADH + H+ (R01172, EC 1.2.1.10). Catalysed by acetaldehyde dehydrogenase / alcohol dehydrogenase: adhE.
- 2-Oxosuccinamate <=> Oxaloacetate. 2-Oxosuccinamate + H2O <=> Oxaloacetate + Ammonia (R00348, EC 3.5.1.3). Catalysed by omega-amidase: SAR2121.
- Acyl-[acyl-carrier protein] <=> trans-2,3-Dehydroacyl-[acyl-carrier protein]. Acyl-[acyl-carrier protein] + NADP+ <=> trans-2,3-Dehydroacyl-[acyl-carrier protein] + NADPH + H+ (R01404, EC 1.3.1.10). Catalysed by enoyl-[acyl-carrier protein] reductase I: fabI.
- Deoxycytidine <=> dCMP. ATP + Deoxycytidine <=> ADP + dCMP (R01666, EC 2.7.1.74). Catalysed by deoxyadenosine/deoxycytidine kinase: SAR0561.
- (R)-S-Lactoylglutathione <=> (R)-Lactate. (R)-S-Lactoylglutathione + H2O <=> Glutathione + (R)-Lactate (R01736, EC 3.1.2.6). Catalysed by hydroxyacylglutathione hydrolase: SAR1622.
- O-Acetyl-L-homoserine <=> L-Homoserine. Acetyl-CoA + L-Homoserine <=> CoA + O-Acetyl-L-homoserine (R01776, EC 2.3.1.31). Catalysed by homoserine O-acetyltransferase/O-succinyltransferase: SAR0012.
- O-Acetyl-L-homoserine <=> L-Homocysteine. O-Acetyl-L-homoserine + Thiosulfate + Thioredoxin + H+ <=> L-Homocysteine + Sulfite + Thioredoxin disulfide + Acetate (R02026). Catalysed by cystathionine gamma-synthase: SAR0356.
- Imidazole-4-acetaldehyde <=> Imidazole-4-acetate. Imidazole-4-acetaldehyde + NAD+ + H2O <=> Imidazole-4-acetate + NADH + H+ (R04065, EC 1.2.1.3). Catalysed by aldehyde dehydrogenase (NAD+): SAR0169, SAR2210.
- D-Mannitol 1-phosphate <=> D-Fructose 6-phosphate. D-Mannitol 1-phosphate + NAD+ <=> D-Fructose 6-phosphate + NADH + H+ (R00758, EC 1.1.1.17). Catalysed by mannitol-1-phosphate 5-dehydrogenase: mtlD (SAR2247).
- Nicotinamide-beta-riboside <=> Nicotinamide. Nicotinamide-beta-riboside + Orthophosphate <=> Nicotinamide + alpha-D-Ribose 1-phosphate (R02294, EC 2.4.2.1). Catalysed by purine-nucleoside phosphorylase: deoD1, deoD2.
- Nicotinamide D-ribonucleotide <=> NAD+. ATP + Nicotinamide D-ribonucleotide <=> Diphosphate + NAD+ (R00137, EC 2.7.7.18). Catalysed by nicotinate-nucleotide adenylyltransferase: SAR1671.
- Deoxycytidine <=> Deoxyuridine. Deoxycytidine + H2O <=> Deoxyuridine + Ammonia (R02485, EC 3.5.4.5). Catalysed by cytidine deaminase: cdd.
- Deoxyuridine <=> dUMP. ATP + Deoxyuridine <=> ADP + dUMP (R02099, EC 2.7.1.21). Catalysed by thymidine kinase: SAR2207.
- Deoxyuridine <=> Uracil. Deoxyuridine + Orthophosphate <=> Uracil + 2-Deoxy-D-ribose 1-phosphate (R02484, EC 2.4.2.2, 2.4.2.1). Catalysed by pyrimidine-nucleoside phosphorylase: pyn; purine-nucleoside phosphorylase: deoD1, deoD2.
- (R)-S-Lactoylglutathione <=> Methylglyoxal. (R)-S-Lactoylglutathione <=> Glutathione + Methylglyoxal (R02530, EC 4.4.1.5). Catalysed by lactoylglutathione lyase: SAR1586.
- Mannitol <=> D-Mannitol 1-phosphate. Protein N(pi)-phospho-L-histidine + Mannitol <=> Protein histidine + D-Mannitol 1-phosphate (R02704, EC 2.7.1.197). Catalysed by mannitol PTS system EIIA component: mtlF (SAR2246); mannitol PTS system EIICBA or EIICB component: mtlA (SAR2244).
- beta-D-Fructose 6-phosphate <=> alpha-D-Glucose 6-phosphate. alpha-D-Glucose 6-phosphate <=> beta-D-Fructose 6-phosphate (R02740, EC 5.3.1.9). Catalysed by glucose-6-phosphate isomerase: SAR0924.
- 2-Deoxy-D-ribose 1-phosphate <=> 2-Deoxy-D-ribose 5-phosphate (R02749, EC 5.4.2.7). Catalysed by phosphopentomutase: drm.
- 2-Deoxy-D-ribose 5-phosphate <=> D-Glyceraldehyde 3-phosphate. 2-Deoxy-D-ribose 5-phosphate <=> D-Glyceraldehyde 3-phosphate + Acetaldehyde (R01066, EC 4.1.2.4). Catalysed by deoxyribose-phosphate aldolase: deoC1 (SAR0140), deoC2 (SAR2225).
- 2-Deoxy-D-ribose 5-phosphate <=> Deoxyribose. 2-Deoxy-D-ribose 5-phosphate + ADP <=> Deoxyribose + ATP (R02750, EC 2.7.1.15). Catalysed by ribokinase: SAR0266.
- 3-Oxoacyl-[acyl-carrier protein] <=> (3R)-3-Hydroxyacyl-[acyl-carrier protein]. (3R)-3-Hydroxyacyl-[acyl-carrier protein] + NADP+ <=> 3-Oxoacyl-[acyl-carrier protein] + NADPH + H+ (R02767, EC 1.1.1.100). Catalysed by 3-oxoacyl-[acyl-carrier protein] reductase: fabG, SAR1256.
- (3R)-3-Hydroxyacyl-[acyl-carrier protein] <=> trans-2,3-Dehydroacyl-[acyl-carrier protein]. (3R)-3-Hydroxyacyl-[acyl-carrier protein] <=> trans-2,3-Dehydroacyl-[acyl-carrier protein] + H2O (R10208, EC 4.2.1.59). Catalysed by 3-hydroxyacyl-[acyl-carrier-protein] dehydratase: fabZ.
- UDP-N-acetylmuramoyl-L-alanine <=> UDP-N-acetylmuramoyl-L-alanyl-D-glutamate. ATP + UDP-N-acetylmuramoyl-L-alanine + D-Glutamate <=> ADP + Orthophosphate + UDP-N-acetylmuramoyl-L-alanyl-D-glutamate (R02783, EC 6.3.2.9). Catalysed by UDP-N-acetylmuramoylalanine--D-glutamate ligase: murD (SAR1159).
- UDP-N-acetylmuramoyl-L-alanyl-D-glutamate <=> UDP-N-acetylmuramoyl-L-alanyl-gamma-D-glutamyl-L-lysine. ATP + UDP-N-acetylmuramoyl-L-alanyl-D-glutamate + L-Lysine <=> ADP + Orthophosphate + UDP-N-acetylmuramoyl-L-alanyl-gamma-D-glutamyl-L-lysine (R02786, EC 6.3.2.7). Catalysed by UDP-N-acetylmuramoyl-L-alanyl-D-glutamate-L-lysine ligase: murE (SAR0988).
- UDP-N-acetylmuramoyl-L-alanyl-gamma-D-glutamyl-L-lysine <=> UDPMurNAc(oyl-L-Ala-D-gamma-Glu-L-Lys-D-Ala-D-Ala). ATP + UDP-N-acetylmuramoyl-L-alanyl-gamma-D-glutamyl-L-lysine + D-Alanyl-D-alanine <=> ADP + Orthophosphate + UDPMurNAc(oyl-L-Ala-D-gamma-Glu-L-Lys-D-Ala-D-Ala) (R04573, EC 6.3.2.10). Catalysed by UDP-N-acetylmuramoyl-tripeptide--D-alanyl-D-alanine ligase: SAR2169.
- UDPMurNAc(oyl-L-Ala-D-gamma-Glu-L-Lys-D-Ala-D-Ala) <=> MurAc(oyl-L-Ala-D-gamma-Glu-L-Lys-D-Ala-D-Ala)-diphospho-undecaprenol. UDPMurNAc(oyl-L-Ala-D-gamma-Glu-L-Lys-D-Ala-D-Ala) + di-trans,poly-cis-Undecaprenyl phosphate <=> UMP + MurAc(oyl-L-Ala-D-gamma-Glu-L-Lys-D-Ala-D-Ala)-diphospho-undecaprenol (R05629, EC 2.7.8.13). Catalysed by phospho-N-acetylmuramoyl-pentapeptide-transferase: mraY.
- MurAc(oyl-L-Ala-D-gamma-Glu-L-Lys-D-Ala-D-Ala)-diphospho-undecaprenol <=> Undecaprenyl-diphospho-N-acetylmuramoyl-(N-acetylglucosamine)-L-alanyl-gamma-D-glutamyl-L-lysyl-D-alanyl-D-alanine. MurAc(oyl-L-Ala-D-gamma-Glu-L-Lys-D-Ala-D-Ala)-diphospho-undecaprenol + UDP-N-acetyl-alpha-D-glucosamine <=> Undecaprenyl-diphospho-N-acetylmuramoyl-(N-acetylglucosamine)-L-alanyl-gamma-D-glutamyl-L-lysyl-D-alanyl-D-alanine + UDP (R05662, EC 2.4.1.227). Catalysed by UDP-N-acetylglucosamine--N-acetylmuramyl-(pentapeptide) pyrophosphoryl-undecaprenol N-acetylglucosamine transferase: murG.
- Undecaprenyl-diphospho-N-acetylmuramoyl-(N-acetylglucosamine)-L-alanyl-gamma-D-glutamyl-L-lysyl-D-alanyl-D-alanine <=> Undecaprenyl-diphospho-N-acetylmuramoyl-(N-acetylglucosamine)-L-alanyl-D-isoglutaminyl-L-lysyl-D-alanyl-D-alanine. ATP + Undecaprenyl-diphospho-N-acetylmuramoyl-(N-acetylglucosamine)-L-alanyl-gamma-D-glutamyl-L-lysyl-D-alanyl-D-alanine + Ammonia <=> ADP + Orthophosphate + Undecaprenyl-diphospho-N-acetylmuramoyl-(N-acetylglucosamine)-L-alanyl-D-isoglutaminyl-L-lysyl-D-alanyl-D-alanine (R05030, EC 6.3.5.13). Catalysed by lipid II isoglutaminyl synthase (glutamine-hydrolysing): SAR1982; lipid II isoglutaminyl synthase (glutamine-hydrolysing): SAR1983.
- Undecaprenyl-diphospho-N-acetylmuramoyl-(N-acetylglucosamine)-L-alanyl-D-isoglutaminyl-L-lysyl-D-alanyl-D-alanine <=> Undecaprenyl-diphospho-N-acetylmuramoyl-(N-acetylglucosamine)-L-alanyl-D-isoglutaminyl-L-lysyl-(glycyl)-D-alanyl-D-alanine. Glycyl-tRNA(Gly) + Undecaprenyl-diphospho-N-acetylmuramoyl-(N-acetylglucosamine)-L-alanyl-D-isoglutaminyl-L-lysyl-D-alanyl-D-alanine <=> tRNA(Gly) + Undecaprenyl-diphospho-N-acetylmuramoyl-(N-acetylglucosamine)-L-alanyl-D-isoglutaminyl-L-lysyl-(glycyl)-D-alanyl-D-alanine (R08776, EC 2.3.2.16). Catalysed by peptidoglycan pentaglycine glycine transferase (the first glycine): fmhB (SAR2346).
- Undecaprenyl-diphospho-N-acetylmuramoyl-(N-acetylglucosamine)-L-alanyl-D-isoglutaminyl-L-lysyl-(glycyl)-D-alanyl-D-alanine <=> Undecaprenyl-diphospho-N-acetylmuramoyl-(N-acetylglucosamine)-L-alanyl-D-isoglutaminyl-L-lysyl-(glycyl)3-D-alanyl-D-alanine. 2 Glycyl-tRNA(Gly) + Undecaprenyl-diphospho-N-acetylmuramoyl-(N-acetylglucosamine)-L-alanyl-D-isoglutaminyl-L-lysyl-(glycyl)-D-alanyl-D-alanine <=> 2 tRNA(Gly) + Undecaprenyl-diphospho-N-acetylmuramoyl-(N-acetylglucosamine)-L-alanyl-D-isoglutaminyl-L-lysyl-(glycyl)3-D-alanyl-D-alanine (R08777, EC 2.3.2.17). Catalysed by peptidoglycan pentaglycine glycine transferase (the second and third glycine): femA (SAR1387).
- Undecaprenyl-diphospho-N-acetylmuramoyl-(N-acetylglucosamine)-L-alanyl-D-isoglutaminyl-L-lysyl-(glycyl)3-D-alanyl-D-alanine <=> Undecaprenyl-diphospho-N-acetylmuramoyl-(N-acetylglucosamine)-L-alanyl-D-isoglutaminyl-L-lysyl-(glycyl)5-D-alanyl-D-alanine. 2 Glycyl-tRNA(Gly) + Undecaprenyl-diphospho-N-acetylmuramoyl-(N-acetylglucosamine)-L-alanyl-D-isoglutaminyl-L-lysyl-(glycyl)3-D-alanyl-D-alanine <=> 2 tRNA(Gly) + Undecaprenyl-diphospho-N-acetylmuramoyl-(N-acetylglucosamine)-L-alanyl-D-isoglutaminyl-L-lysyl-(glycyl)5-D-alanyl-D-alanine (R08778, EC 2.3.2.18). Catalysed by peptidoglycan pentaglycine glycine transferase (the fourth and fifth glycine): femB (SAR1388).
- XTP <=> Xanthosine 5'-phosphate. XTP + H2O <=> Xanthosine 5'-phosphate + Diphosphate (R02720, EC 3.6.1.66). Catalysed by XTP/dITP diphosphohydrolase: SAR1124.
- Pantetheine <=> Pantetheine 4'-phosphate. ATP + Pantetheine <=> ADP + Pantetheine 4'-phosphate (R02971, EC 2.7.1.33). Catalysed by type II pantothenate kinase: SAR2218.
- 3-Mercaptolactate <=> Mercaptopyruvate. 3-Mercaptolactate + NAD+ <=> Mercaptopyruvate + NADH + H+ (R03104, EC 1.1.1.27). Catalysed by L-lactate dehydrogenase: ldh1, ldh2.
- UDP-N-acetylmuramoyl-L-alanine <=> UDP-N-acetylmuramate. ATP + UDP-N-acetylmuramate + L-Alanine <=> ADP + Orthophosphate + UDP-N-acetylmuramoyl-L-alanine (R03193, EC 6.3.2.8). Catalysed by UDP-N-acetylmuramate--alanine ligase: murC (SAR1818).
- O-Acetyl-L-homoserine <=> L-Cystathionine. O-Acetyl-L-homoserine + L-Cysteine <=> L-Cystathionine + Acetate (R03217, EC 2.5.1.48). Catalysed by cystathionine gamma-synthase: SAR0356.
- 4-Trimethylammoniobutanal <=> 4-Trimethylammoniobutanoate. 4-Trimethylammoniobutanal + NAD+ + H2O <=> 4-Trimethylammoniobutanoate + NADH + H+ (R03283, EC 1.2.1.3). Catalysed by aldehyde dehydrogenase (NAD+): SAR0169, SAR2210.
- 2',3'-Cyclic AMP <=> 3'-AMP. 2',3'-Cyclic AMP + H2O <=> 3'-AMP (R03537, EC 3.1.4.16). Catalysed by 2',3'-cyclic-nucleotide 2'-phosphodiesterase / 3'-nucleotidase: SAR0147; 2',3'-cyclic-nucleotide 2'-phosphodiesterase: SAR1264.
- 3'-AMP <=> Adenosine. 3'-AMP + H2O <=> Adenosine + Orthophosphate (R01562, EC 3.1.3.6). Catalysed by 2',3'-cyclic-nucleotide 2'-phosphodiesterase / 3'-nucleotidase: SAR0147.
- 2',3'-Cyclic UMP <=> 3'-UMP. 2',3'-Cyclic UMP + H2O <=> 3'-UMP (R03538, EC 3.1.4.16). Catalysed by 2',3'-cyclic-nucleotide 2'-phosphodiesterase / 3'-nucleotidase: SAR0147; 2',3'-cyclic-nucleotide 2'-phosphodiesterase: SAR1264.
- 3'-UMP <=> Uridine. 3'-UMP + H2O <=> Uridine + Orthophosphate (R01877, EC 3.1.3.6). Catalysed by 2',3'-cyclic-nucleotide 2'-phosphodiesterase / 3'-nucleotidase: SAR0147.
- Carbamate <=> Carbamoyl phosphate. ATP + Carbamate <=> ADP + Carbamoyl phosphate (R01395, EC 2.7.2.2, 6.3.5.5). Catalysed by carbamate kinase: SAR1143, arcC; carbamoyl-phosphate synthase large subunit: pyrAB; carbamoyl-phosphate synthase small subunit: pyrAA.
- L-Selenocysteine <=> L-Alanine + Hydrogen selenide. L-Selenocysteine + Reduced acceptor <=> Hydrogen selenide + L-Alanine + Acceptor (R03599, EC 4.4.1.16). Catalysed by cysteine desulfurase / selenocysteine lyase: csdB (SAR0878).
- Glutaminyl-tRNA <=> L-Glutamyl-tRNA(Gln). Glutaminyl-tRNA + L-Glutamate + Orthophosphate + ADP <=> L-Glutamyl-tRNA(Gln) + L-Glutamine + ATP + H2O (R03905, EC 6.3.5.7). Catalysed by aspartyl-tRNA(Asn)/glutamyl-tRNA(Gln) amidotransferase subunit A: gatA (SAR1992); aspartyl-tRNA(Asn)/glutamyl-tRNA(Gln) amidotransferase subunit B: gatB (SAR1991); aspartyl-tRNA(Asn)/glutamyl-tRNA(Gln) amidotransferase subunit C: gatC (SAR1993).
- L-Glutamyl-tRNA(Gln) <=> L-Glutamate. ATP + L-Glutamate + tRNA(Gln) <=> AMP + Diphosphate + L-Glutamyl-tRNA(Gln) (R03651, EC 6.1.1.24). Catalysed by nondiscriminating glutamyl-tRNA synthetase: gltX.
- 2',3'-Cyclic CMP <=> 3'-CMP. 2',3'-Cyclic CMP + H2O <=> 3'-CMP (R03929, EC 3.1.4.16). Catalysed by 2',3'-cyclic-nucleotide 2'-phosphodiesterase / 3'-nucleotidase: SAR0147; 2',3'-cyclic-nucleotide 2'-phosphodiesterase: SAR1264.
- 3'-CMP <=> Cytidine. 3'-CMP + H2O <=> Cytidine + Orthophosphate (R02370, EC 3.1.3.6). Catalysed by 2',3'-cyclic-nucleotide 2'-phosphodiesterase / 3'-nucleotidase: SAR0147.
- 5-Hydroxyindoleacetaldehyde <=> 5-Hydroxyindoleacetate. 5-Hydroxyindoleacetaldehyde + NAD+ + H2O <=> 5-Hydroxyindoleacetate + H+ + NADH (R04903, EC 1.2.1.3). Catalysed by aldehyde dehydrogenase (NAD+): SAR0169, SAR2210.
- L-Selenocysteine <=> L-Selenocystathionine. O-Phosphorylhomoserine + L-Selenocysteine <=> L-Selenocystathionine + Orthophosphate (R04944, EC 2.5.1.48). Catalysed by cystathionine gamma-synthase: SAR0356.
- L-Selenocystathionine <=> Selenohomocysteine. L-Selenocystathionine + H2O <=> Selenohomocysteine + Ammonia + Pyruvate (R04941, EC 4.4.1.13). Catalysed by cysteine-S-conjugate beta-lyase: SAR0355.
- Selenohomocysteine <=> L-Selenomethionine. Selenohomocysteine + 5-Methyltetrahydropteroyltri-L-glutamate <=> L-Selenomethionine + Tetrahydropteroyltri-L-glutamate (R09365, EC 2.1.1.13, 2.1.1.14). Catalysed by 5-methyltetrahydropteroyltriglutamate--homocysteine methyltransferase: metE; methionine synthase / methylenetetrahydrofolate reductase (NADH): SAR0354.
- L-Selenomethionine <=> Selenomethionyl-tRNA(Met). ATP + L-Selenomethionine + tRNA(Met) <=> AMP + Diphosphate + Selenomethionyl-tRNA(Met) (R04773, EC 6.1.1.10). Catalysed by methionyl-tRNA synthetase: metG (SAR0491).
- L-Selenocysteine <=> L-Selenocystathionine. O-Succinyl-L-homoserine + L-Selenocysteine <=> L-Selenocystathionine + Succinate (R04946, EC 2.5.1.48). Catalysed by cystathionine gamma-synthase: SAR0356.
- 2',3'-Cyclic GMP <=> Guanosine 3'-phosphate. 2',3'-Cyclic GMP + H2O <=> Guanosine 3'-phosphate (R05135, EC 3.1.4.16). Catalysed by 2',3'-cyclic-nucleotide 2'-phosphodiesterase / 3'-nucleotidase: SAR0147; 2',3'-cyclic-nucleotide 2'-phosphodiesterase: SAR1264.
- Guanosine 3'-phosphate <=> Guanosine. Guanosine 3'-phosphate + H2O <=> Guanosine + Orthophosphate (R02148, EC 3.1.3.6). Catalysed by 2',3'-cyclic-nucleotide 2'-phosphodiesterase / 3'-nucleotidase: SAR0147.
- trans-3-Chloroacrylic acid <=> trans-3-Chloroallyl aldehyde. trans-3-Chloroallyl aldehyde + H2O <=> trans-3-Chloroacrylic acid + 2 H+ (R05237, EC 1.2.1.3). Catalysed by aldehyde dehydrogenase (NAD+): SAR0169, SAR2210.
- trans-3-Chloroallyl aldehyde <=> trans-3-Chloro-2-propene-1-ol. trans-3-Chloro-2-propene-1-ol + NAD+ <=> trans-3-Chloroallyl aldehyde + NADH + H+ (R05233, EC 1.1.1.1). Catalysed by acetaldehyde dehydrogenase / alcohol dehydrogenase: adhE; alcohol dehydrogenase, propanol-preferring: adhA.
- cis-3-Chloroacrylic acid <=> cis-3-Chloroallyl aldehyde. cis-3-Chloroallyl aldehyde + H2O <=> cis-3-Chloroacrylic acid + 2 H+ (R05238, EC 1.2.1.3). Catalysed by aldehyde dehydrogenase (NAD+): SAR0169, SAR2210.
- cis-3-Chloroallyl aldehyde <=> cis-3-Chloro-2-propene-1-ol. cis-3-Chloro-2-propene-1-ol + NAD+ <=> cis-3-Chloroallyl aldehyde + NADH + H+ (R05234, EC 1.1.1.1). Catalysed by acetaldehyde dehydrogenase / alcohol dehydrogenase: adhE; alcohol dehydrogenase, propanol-preferring: adhA.
- Chloroacetic acid <=> Chloroacetaldehyde. Chloroacetaldehyde + NAD+ + H2O <=> Chloroacetic acid + NADH + H+ (R05286, EC 1.2.1.3). Catalysed by aldehyde dehydrogenase (NAD+): SAR0169, SAR2210.
- 4-Chlorocatechol <=> 5-Chloro-2-hydroxymuconic semialdehyde. 4-Chlorocatechol + Oxygen <=> 5-Chloro-2-hydroxymuconic semialdehyde (R05406, EC 1.13.11.2). Catalysed by catechol 2,3-dioxygenase: SAR1171, SAR2602.
- L-Allothreonine <=> Glycine. L-Allothreonine <=> Glycine + Acetaldehyde (R06171, EC 4.1.2.48). Catalysed by threonine aldolase: SAR1326.
- (R)-Lipoate <=> Lipoyl-AMP. ATP + (R)-Lipoate <=> Diphosphate + Lipoyl-AMP (R07770, EC 6.3.1.20). Catalysed by lipoate---protein ligase: SAR0324, SAR0997.
- (S)-2-Aminobutanoate <=> 2-Oxobutanoate. (S)-2-Aminobutanoate + 2-Oxoglutarate <=> 2-Oxobutanoate + L-Glutamate (R10991, EC 2.6.1.42). Catalysed by branched-chain amino acid aminotransferase: SAR0559.
- (R)-Lipoate <=> Enzyme N6-(lipoyl)lysine. ATP + (R)-Lipoate + [Lipoyl-carrier protein]-L-lysine <=> Protein N6-(lipoyl)lysine + AMP + Diphosphate (R11143, EC 6.3.1.20). Catalysed by lipoate---protein ligase: SAR0324, SAR0997.
- Acyl-[acyl-carrier protein] <=> Acyl phosphate. Acyl-[acyl-carrier protein] + Orthophosphate <=> Acyl phosphate + Acyl-carrier protein (R12240, EC 2.3.1.274). Catalysed by phosphate acyltransferase: SAR1205.
- (R)-Lipoate <=> Lipoylprotein. ATP + (R)-Lipoate + Glycine cleavage system H <=> Lipoylprotein + AMP + Diphosphate (R12433, EC 6.3.1.20). Catalysed by lipoate---protein ligase: SAR0324, SAR0997.
- Dihydrolipoate <=> Dihydrolipoyl-AMP. ATP + Dihydrolipoate <=> Dihydrolipoyl-AMP + Diphosphate (R12434). Catalysed by lipoate---protein ligase: SAR0324, SAR0997.
- Acyl-[acyl-carrier protein] + Malonyl-[acyl-carrier protein] <=> 3-Oxoacyl-[acyl-carrier protein] + CO2 + Acyl-carrier protein (R02768, EC 2.3.1.179). Catalysed by 3-oxoacyl-[acyl-carrier-protein] synthase II: fabF.

Other genes on the map
- atpB (SAR2197): ATP synthase subunit a [K02108]
- atpF (SAR2195): putative ATP synthase subunit b [K02109]
- atpE (SAR2196): ATP synthase subunit c [K02110]
- atpA (SAR2193): ATP synthase alpha chain [K02111; EC 7.1.2.2, 7.2.2.1]
- atpD (SAR2191): ATP synthase beta chain [K02112; EC 7.1.2.2, 7.2.2.1]
- atpH (SAR2194): putative ATP synthase delta chain [K02113]
- atpC (SAR2190): ATP synthase epsilon chain [K02114]
- atpG (SAR2192): ATP synthase gamma chain [K02115]
- mecA (SAR0039): penicillin-binding protein 2 prime [K02545; EC 3.4.16.4]
- SAR0573: putative glucosamine-6-phosphate isomerase [K02564; EC 3.5.99.6]
- SAR0903: putative pyridine nucleotide-disulphide oxidoreductase [K03885; EC 1.6.5.9]
- SAR1964: putative transglycosylase [K04478; EC 2.4.99.28]
- pbp2 (SAR1461): penicillin-binding protein 2 [K05366; EC 2.4.99.28, 3.4.16.4]
- pbp4 (SAR0652): penicillin-binding protein 4 [K07258; EC 3.4.16.4]
- SAR2641: putative aminotransferase [K08969; EC 2.6.1.117]
- SAR2646: putative phytoene dehydrogenase related protein [K10210; EC 1.14.99.44]
- SAR1807: putative transglycosylase [K12551; EC 2.4.99.28]
- pbpA (SAR1157): penicillin-binding protein 1 [K12552; EC 3.4.-.-]
- pbpF (SAR1629): penicillin-binding protein PBP2B [K12553; EC 3.4.-.-]
- SAR0760: putative membrane protein [K16937; EC 1.8.5.2]
- SAR2013: putative aldehyde dehydrogenase [K25072; EC 1.2.99.10, 1.2.99.-]

Name of this pathway: Metabolic pathways - Staphylococcus aureus subsp. aureus MRSA252 (MRSA)
KEGG pathway sar01100

Modules complete in this genome
- Cysteine biosynthesis, serine => cysteine (M00021)
- Shikimate pathway, phosphoenolpyruvate + erythrose-4P => chorismate (M00022)
- Riboflavin biosynthesis, plants and bacteria, GTP => riboflavin/FMN/FAD (M00125)
- C10-C20 isoprenoid biosynthesis, bacteria (M00364)
- De novo purine biosynthesis, PRPP + glutamine => IMP (M00048)
- Adenine ribonucleotide biosynthesis, IMP => ADP,ATP (M00049)
- Guanine ribonucleotide biosynthesis, IMP => GDP,GTP (M00050)
- Pyrimidine ribonucleotide biosynthesis, UMP => UDP/UTP,CDP/CTP (M00052)
- Deoxyribonucleotide biosynthesis, ADP/GDP/CDP/UDP => dATP/dGTP/dCTP/dUTP (M00053)
- beta-Oxidation, acyl-CoA synthesis (M00086)
- C1-unit interconversion, prokaryotes (M00140)
- Formaldehyde assimilation, ribulose monophosphate pathway (M00345)
- Histidine degradation, histidine => N-formiminoglutamate => glutamate (M00045)
- Citrate cycle, first carbon oxidation, oxaloacetate => 2-oxoglutarate (M00010)
- Citrate cycle, second carbon oxidation, 2-oxoglutarate => oxaloacetate (M00011)
- Glycolysis, core module involving three-carbon compounds (M00002)
- Gluconeogenesis, oxaloacetate => fructose-6P (M00003)
- Pentose phosphate pathway (Pentose phosphate cycle) (M00004)
- PRPP biosynthesis, ribose-5P => PRPP (M00005)
- Pentose phosphate pathway, oxidative phase, glucose-6P => ribulose-5P (M00006)
- Glycolysis (Embden-Meyerhof pathway), glucose => pyruvate (M00001)
- Menaquinone biosynthesis, chorismate (+ polyprenyl-PP) => menaquinol (M00116)
- Pantothenate biosynthesis, valine/L-aspartate => pantothenate (M00119)
- Pentose phosphate pathway, non-oxidative phase, fructose-6P => ribose-5P (M00007)
- Citrate cycle (TCA cycle, Krebs cycle) (M00009)
- Methionine biosynthesis, aspartate => homoserine => methionine (M00017)
- Threonine biosynthesis, aspartate => homoserine => threonine (M00018)
- Coenzyme A biosynthesis, pantothenate => CoA (M00120)
- Biotin biosynthesis, pimeloyl-ACP/CoA => biotin (M00123)
- UDP-Glc biosynthesis, Glc => UDP-Glc (M00549)
- Betaine biosynthesis, choline => betaine (M00555)
- Glycine cleavage system (M00621)
- Cytochrome aa3-600 menaquinol oxidase (M00416)
- F-type ATPase, prokaryotes and chloroplasts (M00157)
- Biotin biosynthesis, BioW pathway, pimelate => pimeloyl-CoA => biotin (M00577)
- Phosphate acetyltransferase-acetate kinase pathway, acetyl-CoA => acetate (M00579)
- Pentose phosphate pathway, archaea, fructose-6P => ribose-5P (M00580)
- Leucine biosynthesis, 2-oxoisovalerate => 2-oxoisocaproate (M00432)
- Fatty acid biosynthesis, initiation (M00082)
- Fatty acid biosynthesis, elongation (M00083)
- Pyruvate oxidation, pyruvate => acetyl-CoA (M00307)
- Arginine biosynthesis, ornithine => arginine (M00844)
- Staphyloferrin B biosynthesis, L-serine => staphyloferrin B (M00875)
- Staphyloferrin A biosynthesis, L-ornithine => staphyloferrin A (M00876)
- Lipoic acid biosynthesis, animals and bacteria, octanoyl-ACP => dihydrolipoyl-H => dihydrolipoyl-E2 (M00883)
- Molybdenum cofactor biosynthesis, GTP => molybdenum cofactor (M00880)
- Pyrimidine deoxyribonucleotide biosynthesis, UDP => dTTP (M00938)
- UDP-L-FucNAc biosynthesis, UDP-GlcNAc => UDP-L-FucNAc (M00923)
- Staphylopine biosynthesis, L-histidine => staphylopine (M00949)
- Proline degradation, proline => glutamate (M00970)
- Proline metabolism (M00972)
- Heme biosynthesis, bacteria, glutamyl-tRNA => coproporphyrin III => heme (M00926)
- UDP-GlcNAc biosynthesis, prokaryotes, Fru-6P => UDP-GlcNAc (M00909)
- Pyridoxal phosphate biosynthesis, R5P + glyceraldehyde-3P + glutamine => pyridoxal-P (M00916)
- Thiamine salvage pathway, HMP/HET => TMP (M00899)
- UDP-MurNAc biosynthesis, Fru-6P => UDP-MurNAc (M00995)
- PreQ1 biosynthesis, GTP => 7-Aminomethyl-7-deazaguanine (M00988)
- UDP-ManNAcA biosynthesis, UDP-GlcNAc => UDP-ManNAcA (M01014)

Related pathways
- Glycolysis / Gluconeogenesis; Citrate cycle (TCA cycle); Pentose phosphate pathway; Pentose and glucuronate interconversions; Fructose and mannose metabolism; Galactose metabolism; Ascorbate and aldarate metabolism; Fatty acid biosynthesis; Fatty acid degradation; Mycolic acid biosynthesis; Ubiquinone and other terpenoid-quinone biosynthesis; Oxidative phosphorylation; Arginine biosynthesis; Purine metabolism; Pyrimidine metabolism; Alanine, aspartate and glutamate metabolism; Glycine, serine and threonine metabolism; Monobactam biosynthesis; Cysteine and methionine metabolism; Valine, leucine and isoleucine degradation; Valine, leucine and isoleucine biosynthesis; Lysine biosynthesis; Lysine degradation; Arginine and proline metabolism; Histidine metabolism; Tyrosine metabolism; Phenylalanine metabolism; Benzoate degradation; Tryptophan metabolism; Phenylalanine, tyrosine and tryptophan biosynthesis; Novobiocin biosynthesis; beta-Alanine metabolism; Taurine and hypotaurine metabolism; Selenocompound metabolism; Cyanoamino acid metabolism; D-Amino acid metabolism; Glutathione metabolism; Starch and sucrose metabolism; Amino sugar and nucleotide sugar metabolism; Streptomycin biosynthesis; O-Antigen nucleotide sugar biosynthesis; O-Antigen repeat unit biosynthesis; Exopolysaccharide biosynthesis; Peptidoglycan biosynthesis; Teichoic acid biosynthesis; Glycerolipid metabolism; Inositol phosphate metabolism; Glycerophospholipid metabolism; alpha-Linolenic acid metabolism; Pyruvate metabolism; Xylene degradation; Chloroalkane and chloroalkene degradation; Naphthalene degradation; Glyoxylate and dicarboxylate metabolism; Propanoate metabolism; Styrene degradation; Butanoate metabolism; C5-Branched dibasic acid metabolism; One carbon pool by folate; Methane metabolism; Carbon fixation by Calvin cycle; Other carbon fixation pathways; Thiamine metabolism; Riboflavin metabolism; Vitamin B6 metabolism; Nicotinate and nicotinamide metabolism; Pantothenate and CoA biosynthesis; Biotin metabolism; Lipoic acid metabolism; Folate biosynthesis; Porphyrin metabolism; Terpenoid backbone biosynthesis; Carotenoid biosynthesis; Pinene, camphor and geraniol degradation; Nitrogen metabolism; Sulfur metabolism; Biosynthesis of various other secondary metabolites; Biosynthesis of various antibiotics; Biosynthesis of various plant secondary metabolites
